Galactose metabolism in Clostridium botulinum H04402 065
Subsystem of AGORA2 Clostridium botulinum H04402 065, a genome-scale metabolic model of Clostridium botulinum H04402 065, version 2.01. It holds 7 reactions and 9 genes.

reaction | equation | compartment | EC | gene rule | PMID
Galactokinase | ATP + D-Galactose -> ADP + D-galactopyranose 1-phosphate + proton | cytosol | 2.7.1.6 | - | -
UDPglucose-Hexose-1-Phosphate Uridylyltransferase | D-galactopyranose 1-phosphate + UDPglucose <-> D-Glucose 1-phosphate + UDP-D-galactose(2-) | cytosol | 2.7.7.12 | - | -
UTP-Glucose-1-Phosphate Uridylyltransferase | D-Glucose 1-phosphate + proton + UTP <-> Diphosphate + UDPglucose | cytosol | 2.7.7.9 | WP_012048121.1 or H04402_RS15485 | -
UDPglucose 4-Epimerase | UDPglucose <-> UDP-D-galactose(2-) | cytosol | 5.1.3.2 | H04402_RS13495 or H04402_RS13905 or WP_014520982.1 or WP_014521450.1 | -
Galactitol-1-phosphate dehydrogenase | Galactitol 1-phosphate + Nicotinamide adenine dinucleotide <-> proton + Nicotinamide adenine dinucleotide - reduced + D-Tagatose 6-phosphate | cytosol | 1.1.1.251 | (H04402_RS17225 or WP_014521956.1) or (WP_014521956.1 or H04402_RS17225) | -
galactitol-1-phosphate:NAD+ oxidoreductase | Galactitol 1-phosphate + Nicotinamide adenine dinucleotide <-> L-Tagatose 6-phosphate + Nicotinamide adenine dinucleotide - reduced | cytosol | - | WP_014521956.1 or H04402_RS17225 | -
Tagatose-bisphosphate aldolase | D-Tagatose 1,6-biphosphate <-> Dihydroxyacetone phosphate + Glyceraldehyde 3-phosphate | cytosol | 4.1.2.40 | H04402_RS09850 | -

Genes: WP_012048121.1, H04402_RS15485, H04402_RS17225, WP_014521956.1, H04402_RS09850, H04402_RS13495, H04402_RS13905, WP_014520982.1, WP_014521450.1